AGORA2 Bacillus thuringiensis serovar pakistani str T13001: Drug metabolism
Organism: Bacillus thuringiensis serovar pakistani str T13001
8 reactions and 8 genes.

1. 5-aminosalicylic acid acetylation (AC5ASAc)
   5-Aminosalicylic Acid (Mesalamine) + Acetyl-CoA => N-Acetyl-5-Aminosalicylic Acid + CoA  (cytosol)
   Genes: 527027.3.543_48.peg

2. Glycerone Phosphate Phosphohydrolase (Fostamatinib) (ALKP_R788e)
   O2 [extracellular space] + R788 (Fostamatinib) [extracellular space] => CO2 [extracellular space] + H+ [cytosol] + phosphate [cytosol] + R406 [extracellular space]
   Genes: 527027.3.1635.peg or 527027.3.43.peg

3. Chloramphenicol Microbiota nitroreduction (CAP_NR)
   Chloramphenicol + H+ + NADPH <=> H2O + NADP+ + Nitrosochloramphenicol  (cytosol)
   Genes: 527027.3.385.peg or 527027.3.90.peg

4. Clonazepam Microbiota nitroreduction (CZP_NR)
   Clonazepam + 3 H+ + 3 NADPH <=> 7-Aminoclonazepam + 2 H2O + 3 NADP+  (cytosol)
   Genes: 527027.3.385.peg or 527027.3.90.peg

5. Cytidine Deaminase (Gemcitabine) (DFDCYTDD)
   Gemcitabine + H2O + H+ => 2,2-Difluorodeoxyuridine + Ammonium  (cytosol)
   Genes: 527027.3.1581.peg or 527027.3.5220.peg

6. Cytosine Deaminase (5-Fluorocytosine) (FCSND)
   5-Fluorocytosine + H2O + H+ => 5-Fluorouracil + Ammonium  (cytosol)
   Genes: 527027.3.1780.peg

7. 5-aminosalicylic acid acetylation (ISNZDAc)
   Acetyl-CoA + Isoniazid <=> N-Acetylisoniazid + CoA  (cytosol)
   Genes: 527027.3.543_48.peg

8. Nitrazepam Microbiota nitroreduction (NZP_NR)
   3 H+ + 3 NADPH + Nitrazepam, Benzalin, Neozepam <=> 7-Amino Nitrozepam + 2 H2O + 3 NADP+  (cytosol)
   Genes: 527027.3.385.peg or 527027.3.90.peg